# Cardiolipin Biosynthesis CL(a-13:0/a-17:0/a-21:0/i-16:0) (SMP0044371, PW045275)

Organism: Homo sapiens
Category: Disease

## Summary
Cardiolipin (CL) is an important component of the inner mitochondrial membrane where it constitutes about 20% of the total lipid composition. It is essential for the optimal function of numerous enzymes that are involved in mitochondrial energy metabolism. (Wikipedia) Cardiolipin biosynthesis occurs mainly in the mitochondria, but there also exists an alternative synthesis route for CDP-diacylglycerol that takes place in the endoplasmic reticulum. This second route may supplement this pathway. All membrane-localized enzymes are coloured dark green in the image. First, dihydroxyacetone phosphate (or glycerone phosphate) from glycolysis is used by the cytosolic enzyme glycerol-3-phosphate dehydrogenase [NAD(+)] to synthesize sn-glycerol 3-phosphate. Second, the mitochondrial outer membrane enzyme glycerol-3-phosphate acyltransferase esterifies an acyl-group to the sn-1 position of sn-glycerol 3-phosphate to form 1-acyl-sn-glycerol 3-phosphate (lysophosphatidic acid or LPA). Third, the enzyme 1-acyl-sn-glycerol-3-phosphate acyltransferase converts LPA into phosphatidic acid (PA or 1,2-diacyl-sn-glycerol 3-phosphate) by esterifying an acyl-group to the sn-2 position of the glycerol backbone. PA is then transferred to the inner mitochondrial membrane to continue cardiolipin synthesis. Fourth, magnesium-dependent phosphatidate cytidylyltransferase catalyzes the conversion of PA into CDP-diacylglycerol. Fifth, CDP-diacylglycerol--glycerol-3-phosphate 3-phosphatidyltransferase synthesizes phosphatidylglycerophosphate (PGP). Sixth, phosphatidylglycerophosphatase and protein-tyrosine phosphatase dephosphorylates PGP to form phosphatidylglycerol (PG). Last, cardiolipin synthase catalyzes the synthesis of cardiolipin by transferring a phosphatidyl group from a second CDP-diacylglycerol to PG. It requires a divalent metal cation cofactor. Newly synthesized cardiolipins undergo remodeling, a process carried out by the enzyme tafazzin. A mutated tafazzin gene disrupts this post-synthetic remodeling and causes Barth syndrome (BTHS), an X-linked human disease (PMID: 16973164). BTHS patients seem to lack acyl specificity and consequently, many potential cardiolipin species can exist (PMID: 16226238).

## Steps
1. NADH + Dihydroxyacetone phosphate + Hydrogen Ion => NAD + Glycerol 3-phosphate; catalyst: Glycerol-3-phosphate dehydrogenase [NAD(+)], cytoplasmic (GPD1)
2. Anteisotridecanoyl-CoA + Glycerol 3-phosphate => Coenzyme A + LPA(a-13:0/0:0); catalyst: Glycerol-3-phosphate acyltransferase 1, mitochondrial (GPAM)
3. Anteisoheptadecanoyl-CoA + LPA(a-13:0/0:0) => Coenzyme A + PA(a-13:0/a-17:0); catalyst: 1-acyl-sn-glycerol-3-phosphate acyltransferase epsilon (AGPAT5)
4. Cytidine triphosphate + PA(a-13:0/a-17:0) => CDP-DG(a-13:0/a-17:0) + Pyrophosphate; catalyst: Phosphatidate cytidylyltransferase 2 (CDS2); EC 2.7.7.41
5. CDP-DG(a-13:0/a-17:0) + Glycerol 3-phosphate => Cytidine monophosphate + PGP(a-13:0/a-17:0); catalyst: CDP-diacylglycerol--glycerol-3-phosphate 3-phosphatidyltransferase, mitochondrial (PGS1); EC 2.7.8.5
6. Water + PGP(a-13:0/a-17:0) => PG(a-13:0/a-17:0) + Phosphate; catalyst: Phosphatidylglycerophosphatase and protein-tyrosine phosphatase 1 (PTPMT1)
7. PG(a-13:0/a-17:0) + CDP-DG(a-21:0/i-16:0) => Cytidine monophosphate + CL(a-13:0/a-17:0/a-21:0/i-16:0); catalyst: Cardiolipin synthase (CRLS1)

## Linked pathways
Glycolysis via Dihydroxyacetone phosphate

## Proteins
Phosphatidate cytidylyltransferase 2 (CDS2, O95674); Cardiolipin synthase (CRLS1, Q9UJA2); CDP-diacylglycerol--glycerol-3-phosphate 3-phosphatidyltransferase, mitochondrial (PGS1, Q32NB8); Glycerol-3-phosphate acyltransferase 1, mitochondrial (GPAM, Q9HCL2); Glycerol-3-phosphate dehydrogenase [NAD(+)], cytoplasmic (GPD1, P21695); Phosphatidylglycerophosphatase and protein-tyrosine phosphatase 1 (PTPMT1, Q8WUK0); 1-acyl-sn-glycerol-3-phosphate acyltransferase epsilon (AGPAT5, Q9NUQ2)

## Metabolites
Anteisoheptadecanoyl-CoA; Anteisotridecanoyl-CoA; CDP-DG(a-13:0/a-17:0); CDP-DG(a-21:0/i-16:0); CL(a-13:0/a-17:0/a-21:0/i-16:0); Coenzyme A; Cytidine monophosphate; Cytidine triphosphate; Dihydroxyacetone phosphate; Glycerol 3-phosphate; Hydrogen Ion; LPA(a-13:0/0:0); NAD; NADH; PA(a-13:0/a-17:0); PG(a-13:0/a-17:0); PGP(a-13:0/a-17:0); Phosphate; Pyrophosphate; Water

## References
PMID 16678169, PMID 21173190, PMID 22409430, PMID 18238778, PMID 16460752, PMID 24549054, PMID 7772607, PMID 14702039, PMID 17974005